Starch metabolism in Bacteroides neonati MS4
Subsystem of EMBL GEMs Bacteroides neonati MS4, a genome-scale metabolic model of Bacteroides neonati MS4. It holds 3 reactions and 2 genes.
The model file names no subsystems; reactions are grouped by the subsystem or pathway that their identifiers have in BiGG, VMH, KEGG or MetaCyc, so a group may be only a fragment of its pathway.

reaction | equation | compartment | EC | gene rule | PMID
Starch hydrolysis by alpha-1,4-amylase and alpha-1,6 pullulanase | 499 H2O + Starch n=1200 repeat units (300 repeat units amylose, 900 repeat units amylopectin, corresponds to potatoe starch) → 100 D-Glucose + 100 Maltose + 300 Maltotriose | extracellular space | - | WP_042370559.1 and WP_042373077.1 | -
Amylose hydrolysis by alpha-1,4-amylase | 199 H2O + Amylose (n=300 repeat units, alpha-1,4-glc) → 100 D-Glucose + 100 Maltose | extracellular space | - | WP_042370559.1 | -
Pullulane hydrolysis by alpha-1,6 pullulanase and ? | 399 H2O + Pullulan (n=1200 repeat units, alpha-1,4 and alph-1,6 bounds) → 400 Maltotriose | extracellular space | - | WP_042373077.1 | -

Genes: WP_042370559.1, WP_042373077.1